Pathway: Ether lipid metabolism - Klebsiella variicola KP5-1
KEGG pathway kpk00565
Organism: Klebsiella variicola KP5-1 (Prokaryotes > Bacteria > Enterobacteria > Klebsiella)
The steps and any description are KEGG's general ones. This genome's genes are matched to them by orthology.
Class: Metabolism > Lipid metabolism

[Reactions]
- O-1-Alk-1-enyl-2-acyl-sn-glycero-3-phosphoethanolamine => 1-(1-Alkenyl)-sn-glycero-3-phosphoethanolamine. O-1-Alk-1-enyl-2-acyl-sn-glycero-3-phosphoethanolamine + H2O <=> 1-(1-Alkenyl)-sn-glycero-3-phosphoethanolamine + Carboxylate (R07379, EC 3.1.1.4). Catalysed by phospholipase A1/A2: A593_11690.
- 1-Radyl-2-acyl-sn-glycero-3-phosphocholine => 1-Organyl-2-lyso-sn-glycero-3-phosphocholine. 1-Radyl-2-acyl-sn-glycero-3-phosphocholine + H2O <=> 1-Organyl-2-lyso-sn-glycero-3-phosphocholine + Carboxylate (R07387, EC 3.1.1.4). Catalysed by phospholipase A1/A2: A593_11690.
